One subsystem of AGORA2 Escherichia coli 99 0815, a genome-scale metabolic model of Escherichia coli 99 0815, version 2.01: 20 reactions and 23 genes.

- Acetyl-CoA + Butanoyl-CoA <-> 3-Oxohexanoyl-CoA + CoA in the cytosol. acetyl-CoA C-acyltransferase (butanoyl-CoA) (r) (EC 2.3.1.16), encoded by (WP_000531969.1 or WP_000438736.1 or BC13_RS03330 or BC13_RS10660) or (WP_000656027.1 or BC13_RS03330 or BC13_RS10660 or BC13_RS08210).
- Acetyl-CoA + Hexanoyl-CoA (n-C6:0CoA) <-> 3-Oxooctanoyl-CoA + CoA in the cytosol. acetyl-CoA C-acyltransferase (hexanoyl-CoA) (r) (EC 2.3.1.16), encoded by WP_000438736.1 or WP_000531969.1 or BC13_RS03330 or BC13_RS10660.
- Acetyl-CoA + Octanoyl-CoA (n-C8:0CoA) <-> 3-Oxodecanoyl-CoA + CoA in the cytosol. acetyl-CoA C-acyltransferase (octanoyl-CoA) (r) (EC 2.3.1.16), encoded by WP_000438736.1 or WP_000531969.1 or BC13_RS10660 or BC13_RS03330.
- Acetyl-CoA + Decanoyl-CoA (n-C10:0CoA) <-> 3-Oxododecanoyl-CoA + CoA in the cytosol. acetyl-CoA C-acyltransferase (decanoyl-CoA) (r) (EC 2.3.1.16), encoded by BC13_RS03330 or BC13_RS10660 or WP_000531969.1 or WP_000438736.1.
- Acetyl-CoA + Dodecanoyl-CoA (n-C12:0CoA) <-> 3-Oxotetradecanoyl-CoA + CoA in the cytosol. acetyl-CoA C-acyltransferase (dodecanoyl-CoA) (r) (EC 2.3.1.16), encoded by BC13_RS10660 or BC13_RS03330 or WP_000438736.1 or WP_000531969.1.
- Acetyl-CoA + Tetradecanoyl-CoA (n-C14:0CoA) <-> 3-oxopalmitoyl-CoA(4-) + CoA in the cytosol. acetyl-CoA C-acyltransferase (tetradecanoyl-CoA) (r) (EC 2.3.1.16), encoded by BC13_RS10660 or BC13_RS03330 or WP_000438736.1 or WP_000531969.1.
- H2O + O-Acylcarnitine <-> R total + L-Carnitine + H+ in the cytosol. O-Acylcarnitine acylhydrolase, encoded by WP_000815433.1 or BC13_RS19945.
- L-Carnitine + crotonobetainyl-CoA <-> L-Carnitinyl-CoA + crotonobetaine in the cytosol. crotonobetainyl-CoA: carnitine CoA transferase (EC 2.8.3.21), encoded by BC13_RS23440.
- gamma-butyrobetainyl-CoA + NAD+ <-> crotonobetainyl-CoA + H+ + NADH in the cytosol. Butyrobetainyl-CoA conversion to crotonobetainyl-CoA, no gene assigned.
- cis,cis-11,14-eicosadienoyl-CoA + H2O -> CoA + Cis,Cis-11,14-Eicosadienoic Acid + H+ in the cytosol. Acylcoa Hydrolase, Cis, Cis-11, 14-Eicosadienoyl Coenzyme A, encoded by BC13_RS11555 or BC13_RS21785.
- (13Z,16Z)-Docosadi-13,16-enoyl-CoA + H2O <-> CoA + 13,16-Docosadienoic acid + 2 H+ in the cytosol. (13Z,16Z)-Docosadi-13,16-enoyl-CoA hydrolase, encoded by BC13_RS11555 or BC13_RS21785.
- H2O + Octanoyl-ACP (n-C8:0ACP) -> acyl carrier protein + H+ + octanoate (n-C8:0) in the cytosol. fatty-acyl-ACP hydrolase (EC 3.1.2.21), encoded by BC13_RS11555 or BC13_RS21785.
- acyl carrier protein + Acetyl-CoA <-> Acetyl-ACP + CoA in the cytosol. Acetyl Coenzyme A Acp Transacylase (EC 2.3.1.38), encoded by BC13_RS17840 and (BC13_RS17820 or BC13_RS18605).
- Decanoyl-ACP (n-C10:0ACP) + H2O <-> acyl carrier protein + caprate + H+ in the cytosol. fatty-acyl-ACP hydrolase, encoded by BC13_RS21785 or BC13_RS11555.
- acyl carrier protein + Malonyl-CoA <-> CoA + Malonyl-[acyl-carrier protein] in the cytosol. Malonyl Coenzyme A-Acp Transacylase (EC 2.3.1.85), encoded by WP_000191361.1 or BC13_RS17835 or BC13_RS27760 or BC13_RS18600.
- (S)-3-Hydroxyacyl-CoA + NAD+ <-> 3-Oxoacyl-CoA + H+ + NADH in the cytosol. (3S)-3-Hydroxyacyl-CoA:NAD+ oxidoreductase, encoded by BC13_RS03325 or BC13_RS10665.
- clupanodonyl CoA + H2O -> clupanodonic acid + CoA + H+ in the cytosol. Palmitoyl Coenzyme A Hydrolase (EC 3.1.2.2), encoded by BC13_RS21785 or BC13_RS11555.
- 11Z,14Z,17Z-Eicosatrienoyl Coenzyme A + H2O -> 11,14,17-Eicosatrienoic acid + CoA + H+ in the cytosol. Palmitoyl Coenzyme A Hydrolase (EC 3.1.2.2), encoded by BC13_RS21785 or BC13_RS11555.
- adrenyl coenzyme A + H2O -> adrenic acid + CoA + H+ in the cytosol. Palmitoyl Coenzyme A Hydrolase (EC 3.1.2.2), encoded by BC13_RS21785 or BC13_RS11555.
- O2 + Palmitoyl-CoA (n-C16:0CoA) + All-trans-Retinol -> Retinyl Palmitate + CoA + H2O in the cytosol. Palmitoyl-CoA:retinol O-acyltransferase, encoded by WP_000582946.1 or BC13_RS10870 or WP_000086716.1.

Genes: WP_000531969.1, WP_000438736.1, BC13_RS03330, BC13_RS10660, WP_000656027.1, BC13_RS08210, WP_000815433.1, BC13_RS19945, BC13_RS17840, BC13_RS17820, BC13_RS18605, BC13_RS11555, BC13_RS21785, BC13_RS23440, BC13_RS03325, BC13_RS10665, WP_000191361.1, BC13_RS17835, BC13_RS27760, BC13_RS18600, WP_000582946.1, BC13_RS10870, WP_000086716.1

Subsystem: Fatty acid oxidation